One subsystem of EMBL GEMs Lactobacillus acidophilus NCFM, a genome-scale metabolic model of Lactobacillus acidophilus NCFM: 25 reactions.
The model file names no subsystems; reactions are grouped by the subsystem or pathway that their identifiers have in BiGG, VMH, KEGG or MetaCyc, so a group may be only a fragment of its pathway.

1. 23cAMP transport via diffusion (extracellular to periplasm)
   2',3'-Cyclic AMP [extracellular space] ⇌ 2',3'-Cyclic AMP [periplasm]

2. 23cGMP transport via diffusion (extracellular to periplasm)
   2',3'-Cyclic GMP [extracellular space] ⇌ 2',3'-Cyclic GMP [periplasm]

3. 23cUMP transport via diffusion (extracellular to periplasm)
   2',3'-Cyclic UMP [extracellular space] ⇌ 2',3'-Cyclic UMP [periplasm]

4. LalaDgluMdapDala (pentapeptide) transport via diffusion (extracellular to periplasm)
   L-alanine-D-glutamate-meso-2,6-diaminoheptanedioate-D-alanine [extracellular space] ⇌ L-alanine-D-glutamate-meso-2,6-diaminoheptanedioate-D-alanine [periplasm]

5. N-acetylmuramate transport via diffusion (extracellular to periplasm)
   N-Acetylmuramate [extracellular space] → N-Acetylmuramate [periplasm]

6. Agmatine transport via diffusion (extracellular to periplasm)
   Agmatine [extracellular space] ⇌ Agmatine [periplasm]

7. L-alanine transport via diffusion (extracellular to periplasm)
   L-Alanine [extracellular space] ⇌ L-Alanine [periplasm]

8. GlcNAc-anhMurNAc transport via diffusion (extracellular to periplasm)
   N-Acetyl-D-glucosamine(anhydrous)N-Acetylmuramic acid [extracellular space] ⇌ N-Acetyl-D-glucosamine(anhydrous)N-Acetylmuramic acid [periplasm]

9. Beta-alanine transport via diffusion (extracellular to periplasm)
   Beta-Alanine [extracellular space] ⇌ Beta-Alanine [periplasm]

10. Calcium (Ca+2) transport via diffusion (extracellular to periplasm), EC 3.6.3.8
   Calcium [extracellular space] ⇌ Calcium [periplasm]

11. Cadmium (Cd+2) transport via diffusion (extracellular to periplasm)
   Cadmium [extracellular space] ⇌ Cadmium [periplasm]

12. Chloride (Cl-1) transport via diffusion (extracellular to periplasm)
   Chloride [extracellular space] ⇌ Chloride [periplasm]

13. Cobalt (Co+2) transport via diffusion (extracellular to periplasm)
   Co2+ [extracellular space] ⇌ Co2+ [periplasm]

14. Copper (Cu+2) transport via diffusion (extracellular to periplasm)
   Cu2+ [extracellular space] ⇌ Cu2+ [periplasm]

15. D-serine transport via diffusion (extracellular to periplasm)
   D-Serine [extracellular space] ⇌ D-Serine [periplasm]

16. Iron (II) transport via diffusion (extracellular to periplasm)
   Fe2+ [extracellular space] ⇌ Fe2+ [periplasm]

17. Glycine transport via diffusion (extracellular to periplasm)
   Glycine [extracellular space] ⇌ Glycine [periplasm]

18. Guanosine transport via diffusion (extracellular to periplasm)
   Guanosine [extracellular space] ⇌ Guanosine [periplasm]

19. H2O transport via diffusion (extracellular to periplasm)
   H2O [extracellular space] ⇌ H2O [periplasm]
   Genes: none (spontaneous)

20. Potassium transport via diffusion (extracellular to periplasm)
   Potassium [extracellular space] ⇌ Potassium [periplasm]

21. Magnesium (Mg+2) transport via diffusion (extracellular to periplasm)
   Magnesium [extracellular space] ⇌ Magnesium [periplasm]

22. Manganese (Mn+2) transport via diffusion (extracellular to periplasm)
   Mn2+ [extracellular space] ⇌ Mn2+ [periplasm]

23. Ammonia transport via diffusion (extracellular to periplasm)
   Ammonium [extracellular space] ⇌ Ammonium [periplasm]
   Genes: none (spontaneous)

24. Phosphate transport via diffusion (extracellular to periplasm)
   Phosphate [extracellular space] ⇌ Phosphate [periplasm]

25. Pyruvate transport via diffusion (extracellular to periplasm)
   Pyruvate [extracellular space] ⇌ Pyruvate [periplasm]

Subsystem: Transport, Outer Membrane Porin